GCF_964250005.1 (pascalaldo/bigg_models_data): Nucleotide Salvage Pathway
Organism: an organism or community that the file does not name
90 reactions and 83 genes.
The model file names no subsystems; reactions are grouped by the subsystem or pathway that their identifiers have in BiGG, VMH, KEGG or MetaCyc, so a group may be only a fragment of its pathway.

reaction | equation | compartment | EC | gene rule | PMID
Adenylate kinase | AMP + ATP <-> 2 ADP | cytosol | 2.7.4.3 | CLOINNGCF_964250005_10740 | -
Adentylate kinase (GTP) | AMP + GTP <-> ADP + GDP | cytosol | 2.7.4.10, 2.7.4.4 | CLOINNGCF_964250005_10740 | -
Adenylate cyclase | ATP -> CAMP + Diphosphate | cytosol | 4.6.1.1 | CLOINNGCF_964250005_04265 or CLOINNGCF_964250005_05950 | -
3',5'-cyclic-nucleotide phosphodiesterase | CAMP + H2O -> AMP + H+ | cytosol | 3.1.4.17, 3.1.4.53 | CLOINNGCF_964250005_13375 or CLOINNGCF_964250005_14465 | -
ADPribose diphosphatase | ADPribose + H2O -> AMP + 2 H+ + Alpha-D-Ribose 5-phosphate | cytosol | 3.6.1.13 | CLOINNGCF_964250005_12425 or CLOINNGCF_964250005_13485 | -
ATP amine hydrolysis (spontaneous) | ATP + H2O + H+ -> ITP + Ammonium | cytosol | 3.5.4.17, 3.5.4.18 | none (spontaneous) | -
Adentylate kinase (ITP) | AMP + ITP <-> ADP + IDP | cytosol | - | CLOINNGCF_964250005_10740 | -
Nucleoside triphosphate pyrophosphorylase (itp) | H2O + ITP -> H+ + IMP + Diphosphate | cytosol | 3.6.1.-, 3.6.1.8, 3.6.1.9 | CLOINNGCF_964250005_05920 or CLOINNGCF_964250005_11515 | -
5'-nucleotidase (IMP) | H2O + IMP -> Inosine + Phosphate | cytosol | 3.1.3.5, 3.1.3.99 | CLOINNGCF_964250005_00375 | -
Inosine hydrolase | H2O + Inosine -> Hypoxanthine + D-Ribose | cytosol | 3.2.2.1, 3.2.2.2, 3.2.2.8 | CLOINNGCF_964250005_17790 | -
Hypoxanthine dehydrogenase | H2O + Hypoxanthine + NAD+ -> H+ + NADH + Xanthine | cytosol | 1.17.1.4 | (CLOINNGCF_964250005_02025 and CLOINNGCF_964250005_02030) or (CLOINNGCF_964250005_02020 and CLOINNGCF_964250005_02025 and CLOINNGCF_964250005_02030) | -
Purine-nucleoside phosphorylase (Xanthosine) | Phosphate + Xanthosine <-> Alpha-D-Ribose 1-phosphate + Xanthine | cytosol | 2.4.2.-, 2.4.2.1 | CLOINNGCF_964250005_17210 or CLOINNGCF_964250005_18890 | -
Purine-nucleoside phosphorylase (Adenosine) | Adenosine + Phosphate <-> Adenine + Alpha-D-Ribose 1-phosphate | cytosol | 2.4.2.1 | CLOINNGCF_964250005_15490 or CLOINNGCF_964250005_17210 or CLOINNGCF_964250005_18890 | -
Adenine deaminase | Adenine + H2O + H+ -> Hypoxanthine + Ammonium | cytosol | 3.5.4.2 | CLOINNGCF_964250005_04560 or CLOINNGCF_964250005_19350 | -
Hypoxanthine phosphoribosyltransferase (Hypoxanthine) | Hypoxanthine + 5-Phospho-alpha-D-ribose 1-diphosphate -> IMP + Diphosphate | cytosol | 2.4.2.8 | CLOINNGCF_964250005_12955 | -
Purine-nucleoside phosphorylase (Inosine) | Inosine + Phosphate <-> Hypoxanthine + Alpha-D-Ribose 1-phosphate | cytosol | 2.4.2.1, 2.4.2.15 | CLOINNGCF_964250005_17210 or CLOINNGCF_964250005_18890 | -
Purine-nucleoside phosphorylase (Deoxyinosine) | Deoxyinosine + Phosphate <-> 2-Deoxy-D-ribose 1-phosphate + Hypoxanthine | cytosol | 2.4.2.1, 2.4.2.4 | CLOINNGCF_964250005_17210 or CLOINNGCF_964250005_18890 | -
Deoxyuridine phosphorylase | Deoxyuridine + Phosphate <-> 2-Deoxy-D-ribose 1-phosphate + Uracil | cytosol | 2.4.2.1, 2.4.2.2, 2.4.2.3, 2.4.2.4 | CLOINNGCF_964250005_00620 or CLOINNGCF_964250005_17210 | -
Purine-nucleoside phosphorylase (Deoxyadenosine) | Deoxyadenosine + Phosphate <-> 2-Deoxy-D-ribose 1-phosphate + Adenine | cytosol | 2.4.2.1 | CLOINNGCF_964250005_17210 or CLOINNGCF_964250005_18890 | -
Purine-nucleoside phosphorylase (Deoxyguanosine) | Deoxyguanosine + Phosphate <-> 2-Deoxy-D-ribose 1-phosphate + Guanine | cytosol | 2.4.2.1, 2.4.2.4 | CLOINNGCF_964250005_17210 or CLOINNGCF_964250005_18890 | -
Thymidine phosphorylase | Phosphate + Thymidine <-> 2-Deoxy-D-ribose 1-phosphate + Thymine | cytosol | 2.4.2.2, 2.4.2.4 | CLOINNGCF_964250005_00620 | -
Guanine deaminase | Guanine + H2O + H+ -> Ammonium + Xanthine | cytosol | 3.5.4.3 | CLOINNGCF_964250005_08275 | -
Xanthine phosphoribosyltransferase | 5-Phospho-alpha-D-ribose 1-diphosphate + Xanthine -> Diphosphate + Xanthosine 5'-phosphate | cytosol | 2.4.2.22, 2.4.2.8 | CLOINNGCF_964250005_20225 | -
Guanine phosphoribosyltransferase | Guanine + 5-Phospho-alpha-D-ribose 1-diphosphate -> GMP + Diphosphate | cytosol | 2.4.2.22, 2.4.2.7, 2.4.2.8 | CLOINNGCF_964250005_12955 | -
Guanylate kinase (GMP:ATP) | ATP + GMP <-> ADP + GDP | cytosol | 2.7.4.8 | CLOINNGCF_964250005_06665 | -
Purine-nucleoside phosphorylase (Guanosine) | Guanosine + Phosphate <-> Guanine + Alpha-D-Ribose 1-phosphate | cytosol | 2.4.2.1, 2.4.2.15 | CLOINNGCF_964250005_17210 or CLOINNGCF_964250005_18890 | -
Pyrimidine-nucleoside phosphorylase (uracil) | Phosphate + Uridine <-> Alpha-D-Ribose 1-phosphate + Uracil | cytosol | 2.4.2.2, 2.4.2.3 | CLOINNGCF_964250005_00620 or CLOINNGCF_964250005_09485 | -
Uracil phosphoribosyltransferase | 5-Phospho-alpha-D-ribose 1-diphosphate + Uracil -> Diphosphate + UMP | cytosol | 2.4.2.9 | CLOINNGCF_964250005_03015 or CLOINNGCF_964250005_04815 | -
5'-nucleotidase (UMP) | H2O + UMP -> Phosphate + Uridine | cytosol | 3.1.3.5 | CLOINNGCF_964250005_04730 | -
Uridine kinase  ATPUridine | ATP + Uridine -> ADP + H+ + UMP | cytosol | 2.7.1.213, 2.7.1.48 | CLOINNGCF_964250005_05855 or CLOINNGCF_964250005_12820 | -
UMP kinase | ATP + UMP <-> ADP + UDP | cytosol | 2.7.4.14, 2.7.4.22, 2.7.4.4 | CLOINNGCF_964250005_00195 or CLOINNGCF_964250005_00830 | -
Uridine kinase (GTP:Uridine) | GTP + Uridine -> GDP + H+ + UMP | cytosol | 2.7.1.48 | CLOINNGCF_964250005_05855 or CLOINNGCF_964250005_12820 | -
Adenine phosphoribosyltransferase | Adenine + 5-Phospho-alpha-D-ribose 1-diphosphate -> AMP + Diphosphate | cytosol | 2.4.2.7, 2.4.2.8 | CLOINNGCF_964250005_12630 | -
Cytidine deaminase | Cytidine + H2O + H+ -> Ammonium + Uridine | cytosol | 3.5.4.5 | CLOINNGCF_964250005_00065 | -
ATP:cytidine 5'-phosphotransferase | ATP + Cytidine -> ADP + CMP + H+ | cytosol | 2.7.1.213, 2.7.1.48 | CLOINNGCF_964250005_05855 or CLOINNGCF_964250005_12820 | -
Cytidine kinase (GTP) | Cytidine + GTP -> CMP + GDP + H+ | cytosol | 2.7.1.213, 2.7.1.48 | CLOINNGCF_964250005_05855 or CLOINNGCF_964250005_12820 | -
Cytidylate kinase (CMP) | ATP + CMP <-> ADP + CDP | cytosol | 2.7.4.14, 2.7.4.25 | CLOINNGCF_964250005_00195 | -
Nucleoside-diphosphate kinase (ATP:CDP) | ATP + CDP <-> ADP + CTP | cytosol | 2.7.4.6 | CLOINNGCF_964250005_15985 | -
Nucleoside triphosphate pyrophosphorylase (ctp) | CTP + H2O -> CMP + H+ + Diphosphate | cytosol | 3.6.1.65, 3.6.1.8, 3.6.1.9 | CLOINNGCF_964250005_01885 or CLOINNGCF_964250005_08605 | -
Ribonucleoside triphosphate reductase  CTP | CTP + Reduced thioredoxin -> DCTP + H2O + Oxidized thioredoxin | cytosol | 1.17.4.2 | CLOINNGCF_964250005_00715 or CLOINNGCF_964250005_04165 or CLOINNGCF_964250005_13740 or CLOINNGCF_964250005_16525 | -
DCTP deaminase | DCTP + H2O + H+ -> DUTP + Ammonium | cytosol | 3.5.4.13 | CLOINNGCF_964250005_04710 | -
DUTP diphosphatase | DUTP + H2O -> DUMP + H+ + Diphosphate | cytosol | 3.6.1.-, 3.6.1.23, 3.6.1.9 | CLOINNGCF_964250005_01695 | -
5'-nucleotidase (dUMP) | DUMP + H2O -> Deoxyuridine + Phosphate | cytosol | 3.1.3.5, 3.1.3.89 | CLOINNGCF_964250005_04730 | -
Deoxyuridine kinase (ATP:Deoxyuridine) | ATP + Deoxyuridine -> ADP + DUMP + H+ | cytosol | 2.7.1.145, 2.7.1.21 | CLOINNGCF_964250005_02530 | -
Uridylate kinase (dUMP) | ATP + DUMP <-> ADP + DUDP | cytosol | 2.7.4.13, 2.7.4.4, 2.7.4.9 | CLOINNGCF_964250005_00195 or CLOINNGCF_964250005_00830 or CLOINNGCF_964250005_01910 | -
Nucleoside-diphosphate kinase (ATP:dUDP) | ATP + DUDP <-> ADP + DUTP | cytosol | 2.7.4.6 | CLOINNGCF_964250005_15985 | -
Nucleoside-diphosphate kinase (ATP:dCDP) | ATP + DCDP <-> ADP + DCTP | cytosol | 2.7.4.6 | CLOINNGCF_964250005_15985 | -
Nucleoside triphosphate pyrophosphorylase (dctp) | DCTP + H2O -> DCMP + H+ + Diphosphate | cytosol | 3.6.1.12, 3.6.1.65, 3.6.1.9 | CLOINNGCF_964250005_01885 or CLOINNGCF_964250005_02650 or CLOINNGCF_964250005_08605 | -
Cytidylate kinase (dCMP) | ATP + DCMP <-> ADP + DCDP | cytosol | 2.7.4.13, 2.7.4.14, 2.7.4.25 | CLOINNGCF_964250005_00195 | -
5'-nucleotidase (dCMP) | DCMP + H2O -> Deoxycytidine + Phosphate | cytosol | 3.1.3.5, 3.1.3.89 | - | -
Deoxycytidine deaminase | Deoxycytidine + H2O + H+ -> Deoxyuridine + Ammonium | cytosol | 3.5.4.5 | CLOINNGCF_964250005_00065 or CLOINNGCF_964250005_04710 | -
Pyruvate kinase(4) | CDP + H+ + Phosphoenolpyruvate -> CTP + Pyruvate | cytosol | 2.7.1.40 | CLOINNGCF_964250005_11350 | -
Ribonucleoside-diphosphate reductase (CDP) | CDP + Reduced thioredoxin -> DCDP + H2O + Oxidized thioredoxin | cytosol | 1.17.4.1 | CLOINNGCF_964250005_00715 or CLOINNGCF_964250005_07065 or CLOINNGCF_964250005_09200 or CLOINNGCF_964250005_10985 or CLOINNGCF_964250005_13635 or CLOINNGCF_964250005_16525 or (CLOINNGCF_964250005_07055 and CLOINNGCF_964250005_07060) | -
Deoxyguanylate kinase (dGMP:ATP) | ATP + DGMP <-> ADP + DGDP | cytosol | 2.7.4.12, 2.7.4.13, 2.7.4.8 | CLOINNGCF_964250005_06665 | -
Nucleoside-diphosphate kinase (ATP:dGDP) | ATP + DGDP <-> ADP + DGTP | cytosol | 2.7.4.6 | CLOINNGCF_964250005_15985 | -
Nucleoside triphosphate tripolyhydrolase | DGTP + H2O -> Deoxyguanosine + Inorganic triphosphate | cytosol | 3.1.5.1 | CLOINNGCF_964250005_16550 | -
Diguanylate cyclase | 2 GTP -> Cyclic diguanosine monophosphate + 2 Diphosphate | cytosol | - | CLOINNGCF_964250005_01685 or CLOINNGCF_964250005_04355 or CLOINNGCF_964250005_04850 or CLOINNGCF_964250005_06045 or CLOINNGCF_964250005_06080 or CLOINNGCF_964250005_06430 or CLOINNGCF_964250005_08080 or CLOINNGCF_964250005_11615 or CLOINNGCF_964250005_12105 or CLOINNGCF_964250005_12300 or CLOINNGCF_964250005_14470 or CLOINNGCF_964250005_17515 or CLOINNGCF_964250005_17615 or CLOINNGCF_964250005_17915 or CLOINNGCF_964250005_21520 | -
GTP amine hydrolysis (spontaneous) | GTP + H2O + H+ -> Ammonium + XTP | cytosol | - | none (spontaneous) | -
Nucleoside triphosphate pyrophosphorylase (xtp) | H2O + XTP -> H+ + Diphosphate + Xanthosine 5'-phosphate | cytosol | 3.6.1.-, 3.6.1.66 | CLOINNGCF_964250005_05920 or CLOINNGCF_964250005_11515 | -
Guanylate cyclase | GTP -> 3',5'-Cyclic GMP + Diphosphate | cytosol | 4.6.1.1, 4.6.1.2 | CLOINNGCF_964250005_03220 or CLOINNGCF_964250005_05950 or CLOINNGCF_964250005_07875 or CLOINNGCF_964250005_08080 or CLOINNGCF_964250005_14925 or CLOINNGCF_964250005_17515 | -
3',5'-cyclic-nucleotide phosphodiesterase | 3',5'-Cyclic GMP + H2O -> GMP + H+ | cytosol | 3.1.4.17, 3.1.4.35 | CLOINNGCF_964250005_13375 or CLOINNGCF_964250005_13575 or CLOINNGCF_964250005_14465 or CLOINNGCF_964250005_14470 or CLOINNGCF_964250005_17515 | -
Linear diguanylate phosphodiesterase | 5-Phosphoguanylyl(3->5)guanosine + H2O -> 2 GMP + H+ | cytosol | - | CLOINNGCF_964250005_13155 | -
Nucleoside-diphosphate kinase (ATP:GDP) | ATP + GDP <-> ADP + GTP | cytosol | 2.7.4.6 | CLOINNGCF_964250005_15985 | -
Nucleoside-diphosphate kinase (ATP:UDP) | ATP + UDP <-> ADP + UTP | cytosol | 2.7.4.6 | CLOINNGCF_964250005_15985 | -
Nucleoside triphosphate pyrophosphorylase (utp) | H2O + UTP -> H+ + Diphosphate + UMP | cytosol | 3.6.1.8, 3.6.1.9 | CLOINNGCF_964250005_13945 | -
Ribonucleoside triphosphate reductase  UTP | Reduced thioredoxin + UTP -> DUTP + H2O + Oxidized thioredoxin | cytosol | 1.17.4.2 | CLOINNGCF_964250005_00715 or CLOINNGCF_964250005_04165 or CLOINNGCF_964250005_13740 or CLOINNGCF_964250005_16525 | -
Nicotinate-nucleotide adenylyltransferase | ATP + H+ + Nicotinate D-ribonucleotide <-> Deamino-NAD+ + Diphosphate | cytosol | 2.7.7.1, 2.7.7.18 | CLOINNGCF_964250005_01145 | -
5'-nucleotidase (AMP) | AMP + H2O -> Adenosine + Phosphate | cytosol | 3.1.3.5 | CLOINNGCF_964250005_00375 | -
Adenosine kinase | Adenosine + ATP -> ADP + AMP + H+ | cytosol | 2.7.1.20, 2.7.1.74 | CLOINNGCF_964250005_10740 | -
Nucleoside-triphosphatase (GTP) | GTP + H2O -> GDP + H+ + Phosphate | cytosol | 3.6.1.15, 3.6.1.5, 3.6.5.1, 3.6.5.2, 3.6.5.3, 3.6.5.4, 3.6.5.5, 3.6.5.6 | CLOINNGCF_964250005_07435 or CLOINNGCF_964250005_08405 or CLOINNGCF_964250005_12550 or CLOINNGCF_964250005_21905 or (CLOINNGCF_964250005_16555 and CLOINNGCF_964250005_21900 and CLOINNGCF_964250005_21905) | -
Pyruvate kinase(2) | H+ + Phosphoenolpyruvate + UDP -> Pyruvate + UTP | cytosol | 2.7.1.40 | CLOINNGCF_964250005_11350 | -
Pyruvate kinase(3) | GDP + H+ + Phosphoenolpyruvate -> GTP + Pyruvate | cytosol | 2.7.1.40 | CLOINNGCF_964250005_11350 | -
Ribonucleoside-diphosphate reductase (ADP) | ADP + Reduced thioredoxin -> DADP + H2O + Oxidized thioredoxin | cytosol | 1.17.4.1 | CLOINNGCF_964250005_00715 or CLOINNGCF_964250005_07065 or CLOINNGCF_964250005_09200 or CLOINNGCF_964250005_10985 or CLOINNGCF_964250005_13635 or CLOINNGCF_964250005_16525 or (CLOINNGCF_964250005_07055 and CLOINNGCF_964250005_07060) | -
Deoxyadenylate kinase | ATP + DAMP <-> ADP + DADP | cytosol | 2.7.4.11, 2.7.4.13, 2.7.4.3 | CLOINNGCF_964250005_10740 | -
Nucleoside-diphosphate kinase (ATP:dADP) | ATP + DADP <-> ADP + DATP | cytosol | 2.7.4.6 | CLOINNGCF_964250005_15985 | -
DATP amine hydrolysis (spontaneous) | DATP + H2O + H+ -> DITP(4-) + Ammonium | cytosol | - | none (spontaneous) | -
Nucleoside-triphosphatase (dITP) | DITP(4-) + H2O -> DIDP; 2'-deoxyinosine-5'-diphosphate(3-) + H+ + Phosphate | cytosol | - | CLOINNGCF_964250005_11515 | -
Nucleoside triphosphate pyrophosphorylase (ditp) | DITP(4-) + H2O -> DIMP C10H12N4O7P + H+ + Diphosphate | cytosol | 3.6.1.-, 3.6.1.66 | CLOINNGCF_964250005_05920 or CLOINNGCF_964250005_11515 | -
5'-nucleotidase (dIMP) | DIMP C10H12N4O7P + H2O -> Deoxyinosine + Phosphate | cytosol | - | - | -
Nucleoside triphosphate pyrophosphorylase (datp) | DATP + H2O -> DAMP + H+ + Diphosphate | cytosol | 3.6.1.19, 3.6.1.9 | CLOINNGCF_964250005_02650 | -
Ribonucleoside-diphosphate reductase (GDP) | GDP + Reduced thioredoxin -> DGDP + H2O + Oxidized thioredoxin | cytosol | 1.17.4.1 | CLOINNGCF_964250005_00715 or CLOINNGCF_964250005_07065 or CLOINNGCF_964250005_09200 or CLOINNGCF_964250005_10985 or CLOINNGCF_964250005_13635 or CLOINNGCF_964250005_16525 or (CLOINNGCF_964250005_07055 and CLOINNGCF_964250005_07060) | -
Ribonucleoside-diphosphate reductase (UDP) | Reduced thioredoxin + UDP -> DUDP + H2O + Oxidized thioredoxin | cytosol | 1.17.4.1 | CLOINNGCF_964250005_00715 or CLOINNGCF_964250005_07065 or CLOINNGCF_964250005_09200 or CLOINNGCF_964250005_10985 or CLOINNGCF_964250005_13635 or CLOINNGCF_964250005_16525 or (CLOINNGCF_964250005_07055 and CLOINNGCF_964250005_07060) | -
Ribonucleoside triphosphate reductase  ATP | ATP + Reduced thioredoxin -> DATP + H2O + Oxidized thioredoxin | cytosol | 1.17.4.2 | CLOINNGCF_964250005_00715 or CLOINNGCF_964250005_04165 or CLOINNGCF_964250005_13740 or CLOINNGCF_964250005_16525 | -
Ribonucleoside triphosphate reductase  GTP | GTP + Reduced thioredoxin -> DGTP + H2O + Oxidized thioredoxin | cytosol | 1.17.4.2 | CLOINNGCF_964250005_00715 or CLOINNGCF_964250005_04165 or CLOINNGCF_964250005_13740 or CLOINNGCF_964250005_16525 | -
Xanthosine hydrolase | H2O + Xanthosine -> D-Ribose + Xanthine | cytosol | 3.2.2.1 | CLOINNGCF_964250005_17790 | -
DTMP kinase | ATP + DTMP <-> ADP + DTDP | cytosol | 2.7.4.12, 2.7.4.13, 2.7.4.9 | CLOINNGCF_964250005_04205 | -
Nucleoside-diphosphate kinase (ATP:dTDP) | ATP + DTDP <-> ADP + DTTP | cytosol | 2.7.4.6 | CLOINNGCF_964250005_15985 | -
Nucleoside triphosphate pyrophosphorylase (dttp) | DTTP + H2O -> DTMP + H+ + Diphosphate | cytosol | 3.6.1.19, 3.6.1.9 | CLOINNGCF_964250005_02650 or CLOINNGCF_964250005_13945 | -
5'-nucleotidase (dTMP) | DTMP + H2O -> Phosphate + Thymidine | cytosol | 3.1.3.35, 3.1.3.5, 3.1.3.89 | CLOINNGCF_964250005_04730 | -
Thymidine kinase (ATP:thymidine) | ATP + Thymidine -> ADP + DTMP + H+ | cytosol | 2.7.1.145, 2.7.1.21 | CLOINNGCF_964250005_02530 | -

Genes: CLOINNGCF_964250005_04560, CLOINNGCF_964250005_19350, CLOINNGCF_964250005_10740, CLOINNGCF_964250005_04265, CLOINNGCF_964250005_05950, CLOINNGCF_964250005_12425, CLOINNGCF_964250005_13485, CLOINNGCF_964250005_12630, CLOINNGCF_964250005_00065, CLOINNGCF_964250005_05855, CLOINNGCF_964250005_12820, CLOINNGCF_964250005_00195, CLOINNGCF_964250005_04710, CLOINNGCF_964250005_06665, CLOINNGCF_964250005_01685, CLOINNGCF_964250005_04355, CLOINNGCF_964250005_04850, CLOINNGCF_964250005_06045, CLOINNGCF_964250005_06080, CLOINNGCF_964250005_06430, CLOINNGCF_964250005_08080, CLOINNGCF_964250005_11615, CLOINNGCF_964250005_12105, CLOINNGCF_964250005_12300, CLOINNGCF_964250005_14470, CLOINNGCF_964250005_17515, CLOINNGCF_964250005_17615, CLOINNGCF_964250005_17915, CLOINNGCF_964250005_21520, CLOINNGCF_964250005_04205, CLOINNGCF_964250005_02530, CLOINNGCF_964250005_00620, CLOINNGCF_964250005_17210, CLOINNGCF_964250005_01695, CLOINNGCF_964250005_03220, CLOINNGCF_964250005_07875, CLOINNGCF_964250005_14925, CLOINNGCF_964250005_08275, CLOINNGCF_964250005_12955, CLOINNGCF_964250005_02025, CLOINNGCF_964250005_02030, CLOINNGCF_964250005_02020, CLOINNGCF_964250005_17790, CLOINNGCF_964250005_13155, CLOINNGCF_964250005_15985, CLOINNGCF_964250005_01145, CLOINNGCF_964250005_04730, CLOINNGCF_964250005_00375, CLOINNGCF_964250005_11515, CLOINNGCF_964250005_07435, CLOINNGCF_964250005_08405, CLOINNGCF_964250005_12550, CLOINNGCF_964250005_21905, CLOINNGCF_964250005_16555, CLOINNGCF_964250005_21900, CLOINNGCF_964250005_05920, CLOINNGCF_964250005_01885, CLOINNGCF_964250005_02650, CLOINNGCF_964250005_08605, CLOINNGCF_964250005_13945, CLOINNGCF_964250005_16550, CLOINNGCF_964250005_13375, CLOINNGCF_964250005_14465, CLOINNGCF_964250005_13575, CLOINNGCF_964250005_15490, CLOINNGCF_964250005_18890, CLOINNGCF_964250005_11350, CLOINNGCF_964250005_09485, CLOINNGCF_964250005_00715, CLOINNGCF_964250005_07065, CLOINNGCF_964250005_09200, CLOINNGCF_964250005_10985, CLOINNGCF_964250005_13635, CLOINNGCF_964250005_16525, CLOINNGCF_964250005_07055, CLOINNGCF_964250005_07060, CLOINNGCF_964250005_04165, CLOINNGCF_964250005_13740, CLOINNGCF_964250005_00830, CLOINNGCF_964250005_03015, CLOINNGCF_964250005_04815, CLOINNGCF_964250005_01910, CLOINNGCF_964250005_20225